Peptidoglycan biosynthesis in Yersinia pestis biovar Microtus str. 91001
Subsystem of Path2Models BMID000000140341, a genome-scale metabolic model of Yersinia pestis biovar Microtus str. 91001. It holds 14 reactions and 10 genes.
The model assigns no subsystems; reactions are grouped by the KEGG pathway of their KEGG reaction, so a group may be only a fragment of its pathway. Arrows are two-way because the pipeline did not curate directions.

1. UDP-N-acetylmuramoyl-L-alanyl-D-glutamyl-meso-2,6-diaminoheptanedioate:D-alanyl-D-alanine ligase(ADP-forming) (MNXR5251_i), EC 6.3.2.10, 6.3.2.15
   H(+) + UDP-N-acetylmuramoyl-L-alanyl-D-glutamyl-6-carboxy-L-lysyl-D-alanyl-D-alanine + ADP + phosphate <=> UDP-N-acetylmuramoyl-L-alanyl-D-gamma-glutamyl-meso-2,6-diaminoheptanedioate(4-) + ATP + D-alanyl-D-alanine  (intracellular)
   Genes: YP_3633

2. D-alanine:D-alanine ligase (ADP-forming) (MNXR614_i), EC 6.3.2.4
   H(+) + D-alanyl-D-alanine + ADP + phosphate <=> 2 D-alanine zwitterion + ATP  (intracellular)
   Genes: YP_3627

3. UDP-N-acetylmuramoyl-L-alanyl-D-glutamyl-L-lysine:alanyl-D-alanine ligase (ADP-forming) (MNXR56012_i), EC 6.3.2.10
   H(+) + ADP + UDP-N-acetyl-alpha-D-muramoyl-L-alanyl-gamma-D-glutamyl-L-lysyl-D-alanyl-D-alanine + phosphate <=> ATP + D-alanyl-D-alanine + UDP-N-acetylmuramoyl-L-alanyl-D-gamma-glutamyl-L-lysine(3-)  (intracellular)
   Genes: YP_3633

4. UDP-N-acetylmuramoyl-L-alanyl-D-glutamate:(L)-meso-2,6-diaminoheptanedioate gamma-ligase (ADP-forming) (MNXR5186_i), EC 6.3.2.13
   H(+) + UDP-N-acetylmuramoyl-L-alanyl-D-gamma-glutamyl-meso-2,6-diaminoheptanedioate(4-) + ADP + phosphate <=> ATP + meso-2,6-diaminopimelic acid dizwitterion + UDP-N-acetylmuramoyl-L-alanyl-D-glutamate(4-)  (intracellular)
   Genes: YP_3634

5. UDP-N-acetylmuramoyl-L-alanine:D-glutamate ligase(ADP-forming) (MNXR5205_i), EC 6.3.2.9
   H(+) + ADP + phosphate + UDP-N-acetylmuramoyl-L-alanyl-D-glutamate(4-) <=> UDP-N-acetylmuramoyl-L-alaninate(3-) + ATP + D-glutamate  (intracellular)
   Genes: YP_3631

6. UDP-N-acetylmuramate:L-alanine ligase (ADP-forming) (MNXR55986_i), EC 6.3.2.8
   H(+) + UDP-N-acetylmuramoyl-L-alaninate(3-) + ADP + phosphate <=> ATP + L-alanine zwitterion + UDP-N-acetyl-alpha-D-muramate  (intracellular)
   Genes: YP_3628

7. UDP-N-acetylmuramate:NADP+ oxidoreductase (MNXR56251_i), EC 1.1.1.158
   H(+) + NADH(2-) + UDP-N-acetyl-3-O-(1-carboxylatovinyl)-alpha-D-glucosamine <=> UDP-N-acetyl-alpha-D-muramate + NAD(+)  (intracellular)
   Genes: YP_3288

8. UDP-N-acetylmuramate:NADP+ oxidoreductase (MNXR55988_i), EC 1.1.1.158
   H(+) + UDP-N-acetyl-3-O-(1-carboxylatovinyl)-alpha-D-glucosamine + NADPH <=> NADP(+) + UDP-N-acetyl-alpha-D-muramate  (intracellular)
   Genes: YP_3288

9. undecaprenyl-diphosphate phosphohydrolase (MNXR56541_i), EC 3.6.1.27
   H2O + Undecaprenyl diphosphate <=> H(+) + ditrans,octacis-undecaprenyl phosphate + phosphate  (intracellular)
   Genes: YP_2964

10. UDPMurAc(oyl-L-Ala-D-gamma-Glu-L-Lys-D-Ala-D-Ala):undecaprenyl-phosphate phospho-N-acetylmuramoyl-pentapeptide-transferase (MNXR59903_i), EC 2.7.8.13
   undecaprenyldiphosphonato-N-acetylmuramoyl-L-alanyl-D-gamma-glutamyl-L-lysyl-D-alanyl-D-alanine + UMP(2-) <=> UDP-N-acetyl-alpha-D-muramoyl-L-alanyl-gamma-D-glutamyl-L-lysyl-D-alanyl-D-alanine + ditrans,octacis-undecaprenyl phosphate  (intracellular)
   Genes: YP_3632

11. UDP-N-acetylmuramoyl-L-alanyl-gamma-D-glutamyl-meso-2,6-diaminopimeloyl-D-alanyl-D-alanine:undecaprenyl-phosphate phospho-N-acetylmuramoyl-pentapeptide-transferase (MNXR36199_i), EC 2.7.8.13
   UDP-N-acetylmuramoyl-L-alanyl-D-glutamyl-6-carboxy-L-lysyl-D-alanyl-D-alanine + ditrans,octacis-undecaprenyl phosphate <=> N-acetylmuramoyl-L-alanyl-D-glutamyl-meso-2,6-diaminopimelyl-D-alanyl-D-alanine-diphosphoundecaprenol + UMP(2-)  (intracellular)
   Genes: YP_3632

12. UDP-N-acetyl-D-glucosamine:undecaprenyl-diphospho-N-acetylmuramoyl-L-alanyl-gamma-D-glutamyl-meso-2,6-diaminopimeloyl-D-alanyl-D-alanine 4-beta-N-acetylglucosaminlytransferase (MNXR55985_i), EC 2.4.1.227
   H(+) + N-acetylmuramoyl-L-alanyl-D-glutamyl-meso-2,6-diaminopimelyl-D-alanyl-D-alanine-diphosphoundecaprenyl-N-acetylglucosamine + UDP <=> N-acetylmuramoyl-L-alanyl-D-glutamyl-meso-2,6-diaminopimelyl-D-alanyl-D-alanine-diphosphoundecaprenol + UDP-N-acetyl-alpha-D-glucosamine(2-)  (intracellular)
   Genes: YP_3629

13. Phosphoenolpyruvate:UDP-N-acetyl-D-glucosamine 1-carboxyvinyl-transferase (MNXR55980_i), EC 2.5.1.7
   UDP-N-acetyl-alpha-D-glucosamine(2-) + phosphoenolpyruvate <=> UDP-N-acetyl-3-O-(1-carboxylatovinyl)-alpha-D-glucosamine + phosphate  (intracellular)
   Genes: YP_3824

14. UDP-N-acetyl-D-glucosamine:N-acetyl-alpha-D-muramyl(oyl-L-Ala-gamma-D-Glu-L-Lys-D-Ala-D-Ala)-diphosphoundecaprenol 4-beta-N-acetylglucosaminlytransferase (MNXR55984_i), EC 2.4.1.227
   H(+) + undecaprenyldiphosphonato-N-acetyl-(N-acetylglucosaminyl)muramoyl-L-alanyl-gamma-D-glutamyl-L-lysyl-D-alanyl-D-alanine + UDP <=> undecaprenyldiphosphonato-N-acetylmuramoyl-L-alanyl-D-gamma-glutamyl-L-lysyl-D-alanyl-D-alanine + UDP-N-acetyl-alpha-D-glucosamine(2-)  (intracellular)
   Genes: YP_3629

Genes: YP_3633, YP_3634, YP_3628, YP_3631, YP_3627, YP_3824, YP_3288, YP_2964, YP_3629, YP_3632